Anaplerotic Reactions in Clostridium saccharogumia DSM 17460
Subsystem of EMBL GEMs Clostridium saccharogumia DSM 17460, a genome-scale metabolic model of Clostridium saccharogumia DSM 17460. It holds 5 reactions and 4 genes.
The model file names no subsystems; reactions are grouped by the subsystem or pathway that their identifiers have in BiGG, VMH, KEGG or MetaCyc, so a group may be only a fragment of its pathway.

1. Isocitrate lyase (ICL), EC 4.1.3.1
   Isocitrate => Glyoxylate + Succinate  (cytosol)

2. Malic enzyme (NAD) (ME1), EC 1.1.1.39
   L-Malate + NAD+ => CO2 + NADH + Pyruvate  (cytosol)
   Genes: WP_027089546.1

3. Malic enzyme (NADP) (ME2), EC 1.1.1.40
   L-Malate + NADP+ => CO2 + NADPH + Pyruvate  (cytosol)
   Genes: WP_027089546.1

4. Inorganic diphosphatase (PPA), EC 3.6.1.1
   H2O + Diphosphate => H+ + 2 Phosphate  (cytosol)
   Genes: WP_027088615.1 or WP_027090377.1

5. Phosphoenolpyruvate carboxykinase (PPCK), EC 4.1.1.49
   ATP + Oxaloacetate => ADP + CO2 + Phosphoenolpyruvate  (cytosol)
   Genes: WP_027088756.1

Genes: WP_027089546.1, WP_027088615.1, WP_027090377.1, WP_027088756.1